Reactions with no subsystem in an organism or community that the file does not name
Subsystem of 1496.5994.PATRIC.KEGGprot.bhi (csbl/cdifficile_diet_interactions), a genome-scale metabolic model of an organism or community that the file does not name. It holds 107 reactions and 179 genes.
Gene identifiers with a prefix, such as mzi:HWN40_06070, appear to be sequence matches in KEGG and can belong to other species.

- 2 GTP <=> 2 PPi + 2 H+ + cdiGMP in the cytosol. Pled (EC 2.7.7.65), encoded by mzi:HWN40_06070 or aell:AELL_1564 or mfz:AOB57_012800 or lys:LBYS11_10635 or pdc:CDIF630_00650 or mls:MSLAZ_1145 or afl:Aflv_1936 or kst:KSMBR1_1896 or pseg:D3H65_14115 or ahs:AHALO_2094 or mmaz:MmTuc01_3093 or cpaf:C6V80_04745 or mbu:Mbur_1899 or rpr:RP237 or sul:SYO3AOP1_1477 or taf:THA_710 or mgm:Mmc1_2943 or mpz:Marpi_0688 or brn:D1F64_13535 or clj:CLJU_c28290 or ptn:PTRA_a3180 or nap:C3L23_00405 or tjr:TherJR_1765 or mev:Metev_1159 or wen:wHa_01880 or nap:C3L23_05350 or mpli:E1742_00420 or ome:OLMES_3581 or mbu:Mbur_2108 or pcar:PC2016_2763 or mpy:Mpsy_3013 or drm:Dred_1554 or gtl:EP073_00665 or cthd:CDO33_10005 or gpa:GPA_18190 or emt:CPZ25_011810 or jal:BZG29_19220 or hebr:AEBR_0662 or ful:C4N20_05215 or ddf:DEFDS_0740 or acp:A2cp1_2397 or dei:C4375_17490 or aar:Acear_0873 or orm:HTY61_05640 or pht:BLM14_10260.
- H2O + cdiGMP <=> 5'-Phosphoguanylyl(3'->5')guanosine + H+ in the cytosol. Phosphodiesterase (Misleading) (EC 3.1.4.52), encoded by pzu:PHZ_c0552 or cko:CKO_00437 or vas:GT360_09370 or ksc:CD178_02739 or kna:B0W47_00965 or lbq:CKQ53_14005 or esc:Entcl_0775.
- Vitamin K + NADH + H+ <=> Reduced Vitamin K + NAD in the cytosol. NADH:(quinone-acceptor) oxidoreductase (EC 1.6.5.2), encoded by bbp:BBPR_1114 or dat:HRM2_16600 or rpj:N234_36945 or cdf:CD630_08100 or dwd:DSCW_49790 or cdc:CD196_1330 or mhi:Mhar_2273 or dto:TOL2_C35980.
- CO2 + Succinyl-CoA + Reducedferredoxin + H+ <=> CoA + 2-Oxoglutarate + Oxidizedferredoxin in the cytosol. 2-oxoglutarate synthase (EC 1.2.7.3), encoded by pdc:CDIF630_02669 or cdf:CD630_01180 or pdc:CDIF630_02671 or pdc:CDIF630_02431 or cdf:CD630_01160 or pdc:CDIF630_02670 or cdf:CD630_01150 or cdf:CD630_21991 or cdf:CD630_21970 or cdf:CD630_01170 or pdc:CDIF630_02672 or cdf:CD630_21980 or pfu:PF1771.
- N-Acetylmuramoyl-Ala + H2O <=> N-Acetyl-D-muramoate + L-Alanine in the cytosol. N-Acetylmuramoyl-Ala amidohydrolase (EC 3.5.1.28), encoded by cth:Cthe_0605 or roc:HF520_02550 or cdf:CD630_27840 or cdf:CD630_01060 or pdc:CDIF630_03047 or eat:EAT1b_2208 or cpo:COPRO5265_1143 or ctyk:CTK_C04630 or aqt:FN924_06715 or csq:CSCA_5254 or micg:GJV80_20440 or pdc:CDIF630_02416 or cbol:CGC65_22710 or aur:HMPREF9243_1865 or cno:NT01CX_2157 or agd:FRZ59_04470 or cdf:CD630_35630 or cdf:CD630_18980 or carg:RSJ17_10895 or dsy:DSY2648 or cdf:CD630_07840 or cbk:CLL_A3205 or bacq:DOE78_23035 or meku:HUW50_01510 or ctyk:CTK_C04620 or cdc:CD196_2625 or pdc:CDIF630_03024 or phx:KGNDJEFE_00736 or cdrk:B9W14_18950 or coh:EAV92_05330.
- 0.5 L-Isoleucine + 0.5 L-Leucine + 0.05 L-Tryptophan + 0.5 L-Alanine + 0.25 L-Arginine + 0.5 L-Asparagine + 0.5 L-Aspartate + 0.05 L-Cysteine + 0.25 L-Glutamine + 0.5 L-Glutamate + 0.5 Glycine + 0.05 L-Histidine + 0.5 L-Lysine + 0.25 L-Methionine + 0.5 L-Phenylalanine + 0.25 L-Proline + 0.5 L-Serine + 0.5 L-Threonine + 0.25 L-Tyrosine + 0.5 L-Valine + H2O + 20 ATP => Protein biosynthesis + 20 ADP + 20 Phosphate in the cytosol. Protein biosynthesis, no gene assigned.
- 0.4 Protein biosynthesis + 0.15 RNA transcription + 0.05 DNA replication + 0.05 Lipid + 0.2 Cell Wall polymer + 0.2 Cofactor Pool + 20 H2O + 20 ATP => Biomass + 20 ADP + 20 Phosphate in the cytosol. Biomass Reaction, no gene assigned.
- Adenosine 3-5-bisphosphate + H2O => Phosphate + AMP in the cytosol. 3'(2'),5'-BISPHOSPHATE-NUCLEOTIDASE-RXN (EC 3.1.3.7), encoded by oho:Oweho_1258 or txy:Thexy_1257 or dal:Dalk_2742 or kst:KSMBR1_2007 or cdc:CD196_1175.
- N-Acetyl-beta-D-glucosamine + ATP <=> 2-acetamido-2-deoxy-1-O-phosphonato-alpha-D-glucopyranose + ADP + H+ in the cytosol. ATP:N-acetyl-D-glucosamine 1-phosphotransferase (EC 2.7.1.162), encoded by rtr:RTCIAT899_CH00165 or mro:MROS_1678.
- ATP + D-Fructose <=> D-fructose-6-phosphate + ADP + H+ in the cytosol. Fructokinase (EC 2.7.1.1, 2.7.1.4), encoded by cdf:CD630_18060.
- Cyanoglycoside + H2O <=> Cyanohydrin + D-Glucose in the cytosol. Cyanoglycoside glucohydrolase (EC 3.2.1.21), encoded by now:GBF35_11770 or noa:BKM31_32915.
- Galactose + D-Glucose => LACT + H2O in the cytosol. B-Galactosidase (EC 3.2.1.108, 3.2.1.23), encoded by mbas:ALGA_0699.
- Adenylylselenate + ATP <=> 3'-Phosphoadenylylselenate + ADP + H+ in the cytosol. ATP:adenylylsulfate 3'-phosphotransferase (EC 2.7.1.25), encoded by azz:DEW08_13305 or dvn:HQ394_03370 or age:AA314_06455 or cace:CACET_c13400 or siw:GH266_22410.
- 5beta-Cholestane-3alpha,7alpha,26-triol + NAD <=> 3alpha,7alpha-Dihydroxy-5beta-cholestan-26-al + NADH + H+ in the cytosol. rxn03282 (EC 1.1.1.1), encoded by toc:Toce_0214 or pfu:PF0075.
- H2O + NAD + 3alpha,7alpha-Dihydroxy-5beta-cholestan-26-al <=> 3alpha,7alpha-Dihydroxy-5beta-cholestanate + NADH + 2 H+ in the cytosol. 3alpha,7alpha-Dihydroxy-5beta-cholestan-26-al:NAD+ oxidoreductase (EC 1.2.1.3), encoded by cdf:CD630_22060.
- Methanol + H2O2 => Formaldehyde + 2 H2O in the cytosol. Methanol Hydrogen Peroxide Oxidoreductase (EC 1.11.1.21, 1.11.1.6, 1.11.1.7), encoded by rsa:RSal33209_0845.
- Purine + Ribose 1-phosphate => Nebularine + Phosphate in the cytosol. Purine-Nucleoside:Phosphate Ribosyltransferase (EC 2.4.2.1), encoded by cdc:CD196_1084 or ols:Olsu_1422.
- H+ + 5 PRPP + 3 Quinolinate => 13 CO + 6 PPi + 3 Nicotinate ribonucleotide in the cytosol. Nicotinate Nucleotide Pyrophosphate Phosphoribosyltransferase Carboxylating, encoded by pdc:CDIF630_02610.
- Corrinoid + Acetyl-CoA + 2 H+ <=> Methylcorrinoid + CoA + CO in the cytosol. acetyl-CoA:corrinoid protein O-acetyltransferase (EC 2.3.1.169), encoded by cdf:CD630_07280.
- Selenomethionine + H2O + ATP <=> Se-Adenosylselenomethionine + Phosphate + PPi + H+ in the cytosol. Atp:L-Selenomethione S-Adenosyltransferase (EC 2.5.1.6), encoded by cdf:CD630_01300.
- Citrate <=> Acetate + Oxaloacetate in the cytosol. Citrate Oxaloacetate-Lyase (Forming Acetate From The Pro-S Carboxymethyl Group Of Citrate) (EC 4.1.3.6), encoded by rhb:NY08_5174.
- H2S2O3 + O-Acetyl-L-serine + trdrd <=> Acetate + H+ + Sulfite + L-Cysteine + trdox in the cytosol. O3-Acetyl-L-serine acetate-lyase (adding hydrogen sulfide) (EC 2.5.1.47, 2.5.1.49), encoded by cdf:CD630_16650 or cdf:CD630_18250 or cdf:CD630_15940 or pfla:Pflav_073950.
- 3 H2O + NADP + H2S <=> Sulfite + NADPH + 5 H+ in the cytosol. Hydrogen Sulfide Nadp Oxidoreductase, encoded by tsh:Tsac_1655 or cdf:CD630_22330 or cdf:CD630_22310 or cdf:CD630_22320.
- ATP + L-Tyrosine + L-Cysteine + 1-deoxy-D-xylulose5-phosphate => 4-Hydroxy-benzylalcohol + H2O + CO2 + PPi + AMP + L-Alanine + 2 H+ + 4-Methyl-5--2-phosphoethyl-thiazole in the cytosol. thiazole phosphate synthesis, no gene assigned.
- 4-Hydroxy-benzylalcohol + NAD <=> NADH + H+ + p-Hydroxybenzaldehyde in the cytosol. 4-hydroxy-benzyl-alcohol dehydrogenase, no gene assigned.
- [Protein]-L-serine + UDP-N-acetylglucosamine <=> [Protein]-3-O-(N-acetyl-D-glucosaminyl)-L-serine + UDP in the cytosol. UDP-N-acetyl-D-glucosamine:protein-O-beta-N-acetyl-D-glucosaminyl transferase (EC 2.4.1.255), encoded by aba:Acid345_4728.
- (2Z,6Z,10Z,14Z,18Z,22Z,26Z,30Z,34E,38E)-3,7,11,15,19,23,27,31,35,39,43-undecamethyltetratetraconta-2,6,10,14,18,22,26,30,34,38,42-undecaen-1-yl phosphate + UDP-glucose <=> alpha-D-Glucopyranosyl-diphospho-ditrans,octacis-undecaprenol + UMP in the cytosol. UDP-glucose:ditrans,octacis-undecaprenyl-phosphate glucose phosphotransferase (EC 2.7.8.31), encoded by pbor:BSF38_00473.
- Cobalt-precorrin 6B + 2 S-Adenosyl-L-methionine <=> Cobalt-precorrin 8 + CO2 + 2 S-Adenosyl-homocysteine + H+ in the cytosol. precorrin-6Y C5,15-methyltransferase (decarboxylating) (EC 2.1.1.132), encoded by cdc:CD196_3203 or cdf:CD630_34280 or mfs:MFS40622_0928.
- cellobiose 6-phoshate + H2O <=> beta-D-Glucose + beta-D-Glucose 6-phosphate in the cytosol. 6-Phospho-Beta-D-Glucosyl-(1->4)-D-Glucose 6-Phosphoglucohydrolase (EC 3.2.1.86), encoded by pdc:CDIF630_03362 or cdf:CD630_31150 or cdf:CD630_28820 or cdc:CD196_2927 or cdf:CD630_03890 or cdf:CD630_30950 or cdf:CD630_08180 or cdf:CD630_31240.
- Se-Methylselenocysteine + (5-L-Glutamyl)-peptide <=> 5-L-Glutamyl-Se-methylselenocysteine + Peptide in the cytosol. (5-L-Glutamyl)-Peptide:Se-Methylselenocysteine 5-Glutamyltransferase (EC 2.3.2.2), encoded by cdf:CD630_15340.
- Leukotriene C4 + H2O <=> LTD4 + 2-Aminoglutaric acid in the cytosol. gamma-glutamyltranspeptidase family protein (EC 2.3.2.2), encoded by cdf:CD630_15340.
- 2-Aminoglutaric acid + H+ + L-3-Cyanoalanine => gamma-Glutamyl-3-aminopropiononitrile + H2O + CO2 in the cytosol. Gamma Glutamyl Beta Aminopropiononitrile Amidohydrolase, encoded by cdf:CD630_15340.
- 2-Propyn-1-al + H2O + NAD <=> Propynoate + NADH + 2 H+ in the cytosol. 2-Propyn-1-al:NAD+ oxidoreductase (EC 1.2.1.3), encoded by cdf:CD630_22060.
- 2-Oxobutyrate + 2-Hydroxyethyl-ThPP <=> TPP + 2-Aceto-2-hydroxybutanoate in the cytosol. (S)-2-Aceto-2-hydroxybutanoate pyruvate-lyase (carboxylating) (EC 2.2.1.6), encoded by cdf:CD630_15660.
- Pyruvate + 2-Hydroxyethyl-ThPP <=> TPP + ALCTT in the cytosol. 2-Acetolactate pyruvate-lyase (carboxylating) (EC 2.2.1.6), encoded by cdf:CD630_15660.
- tRNA uridine + C15812 + ATP <=> tRNA containing s2U + C15811 + PPi + AMP in the cytosol. [enzyme]-S-sulfanylcysteine:tRNA-uridine sulfurtransferase(ATP-hydrolysing) (EC 2.8.1.4), encoded by rxy:Rxyl_1354 or pdc:CDIF630_01434.
- Se-Adenosylselenohomocysteine + H2O <=> Selenohomocysteine + Adenosine in the cytosol. Se-Adenosylselenohomocysteine hydrolase (EC 3.3.1.1), encoded by prg:RB151_009590.
- tRNA with a 3' cytidine + CTP <=> tRNA with a 3' CC + PPi + H+ in the cytosol. CTP:tRNA cytidylyltransferase (EC 2.7.7.72), encoded by carg:RSJ17_11065 or cdf:CD630_24660 or taci:TDSAC_1224.
- tRNA with a 3' CC + ATP <=> tRNA with a 3' CCA end + PPi + H+ in the cytosol. ATP:tRNA adenylyltransferase (EC 2.7.7.72), encoded by carg:RSJ17_11065 or cdf:CD630_24660 or taci:TDSAC_1224.
- Monocarboxylic acid amide + H2O <=> NH3 + Carboxylic acid in the cytosol. Monocarboxylic acid amide amidohydrolase (EC 3.5.1.4), encoded by lagg:B0E33_10030 or fbt:D770_25305 or vei:Veis_0353.
- H2O + 2 NAD + L-Histidinol <=> 2 NADH + 3 H+ + L-Histidine in the cytosol. Histidinol dehydrogenase (EC 1.1.1.23), encoded by cdf:CD630_15820.
- Base Q + tRNA guanine <=> tRNA queuine + Guanine in the cytosol. tRNA-guanine:queuine tRNA-ribosyltransferase (EC 2.4.2.29), encoded by psf:PSE_3210 or cdf:CD630_28020.
- Citrate <=> Isocitrate in the cytosol. Aconitate Hydratase, Glyoxysome (EC 4.2.1.3), encoded by cdf:CD630_08330.
- NAD + Dihydrolipoamide <=> NADH + H+ + Lipoamide in the cytosol. Dihydrolipoamide Dehydrogenase (EC 1.8.1.4), encoded by cdf:CD630_07230 or cdf:CD630_00390.
- Lipoamide + Pyruvate + H+ => CO2 + S-Acetyldihydrolipoamide in the cytosol. PYRUVATEDECARB-RXN (EC 1.2.4.1), encoded by lgo:JCM16774_1759 or lhf:JCM16775_0837.
- H+ + 3-Methyl-2-oxobutanoate + Lipoamide => S-(2-Methylpropionyl)-dihydrolipoamide + CO2 in the cytosol. 3-Methyl-2-Oxobutanoate:Lipoamide Oxidoreductase(Decarboxylating And Acceptor-2-Methylpropanoylating) (EC 1.2.4.4), encoded by vbs:EGM51_15505.
- 2-Oxo-3-methylvalerate + H+ + Lipoamide <=> S-(2-Methylbutanoyl)-dihydrolipoamide + CO2 in the cytosol. 2-oxoisovalerate dehydrogenase, putative / 3-methyl-2-oxobutanoate dehydrogenase, putative / branched-chain alpha-keto acid dehydrogenase E1 alpha subunit, putative (EC 1.2.4.4), encoded by vbs:EGM51_15505.
- dTDPglucose <=> dTDP-galactose in the cytosol. dTDPglucose 4-epimerase (EC 5.1.3.2), encoded by cdc:CD196_2555.
- NAD + 4-(Phosphonooxy)-threonine => NADH + CO2 + 3-Amino-2-oxopropyl phosphate in the cytosol. 4-(phosphonooxy)threonine:NAD oxidoreductase (EC 1.1.1.262), encoded by rhj:HZY79_12550.
- 4 Cytochrome c2+ + O2 + 4 H+ <=> 4 Cytochrome c3+ + 2 H2O in the cytosol. Cytochrome C Oxidase (EC 1.7.2.1, 1.9.3.1), encoded by hhy:Halhy_4875.
- Diphthine + ATP + NH3 <=> Diphthamide + ADP + Phosphate + H+ in the cytosol. Diphthine:ammonia ligase (ADP-forming) (EC 6.3.1.14, 6.3.2.22), encoded by pdc:CDIF630_01578.
- 2 Obtusifoliol + 2 NADPH + 3 O2 => 2 delta8,14 -Sterol + 2 H2O + 2 NADP + 2 Formate + 4 H+ in the cytosol. Sterol Nadph Oxygen Oxidoreductase 14 Methyl Cleaving, encoded by mmob:F6R98_20975.
- 2 Lanosterol + 2 NADPH + 3 O2 => 2 4,4-Dimethyl-5alpha-cholesta-8,14,24-trien-3beta-ol + 2 H2O + 2 NADP + 2 Formate + 4 H+ in the cytosol. Lanosterol Nadph Oxygen Oxidoreductase 14 Methyl Cleaving, encoded by mmob:F6R98_20975.
- H2O + NAD + UDP-glucose => UDPglucuronate + NADH + 4 H+ in the cytosol. Udp Glucose Nad 6 Oxidoreductase, encoded by cdf:CD630_27710.
- Undecaprenyl-diphospho-N-acetylmuramoyl-(N-acetylglucosamine)-L-alanyl-gamma-D-glutamyl-L-lysyl-D-alanyl-D-alanine + Undecaprenyl-diphospho-N-acetylmuramoyl--N-acetylglucosamine-L-ala-D-glu-meso-2-6-diaminopimeloyl-D-ala-D-ala + 4 ATP + H2O => generic peptidoglycan (mass) + Bactoprenyl diphosphate + 0.5 D-Alanine + 4 ADP + 4 Phosphate in the cytosol. Peptidoglycan synthesis, no gene assigned.
- 0.05 Teichoic acid + 1.5 generic peptidoglycan (mass) => Cell Wall polymer in the cytosol. Gram positive cell wall biosynthesis, no gene assigned.
- CDP-1,2-ditetradecanoylglycerol + H2O <=> 1,2-ditetradecanoyl-sn-glycerol 3-phosphate + CMP + H+ in the cytosol. CDP-Diacylglycerol pyrophostatase (n-C14:0) (EC 3.6.1.26), no gene assigned.
- ATP + 1,2-Diacyl-sn-glycerol ditetradecanoyl <=> ADP + 1,2-ditetradecanoyl-sn-glycerol 3-phosphate in the cytosol. diacylglycerol kinase (n-C14:0) (EC 2.7.1.107), no gene assigned.
- H2O + 1,2-ditetradecanoyl-sn-glycerol 3-phosphate <=> 2-tetradecanoyl-sn-glycerol 3-phosphate + H+ + Myristic acid in the cytosol. Phospholipase A1 (phosphatidate, n-C14:0) (periplasm) (EC 3.1.1.32), no gene assigned.
- H2O + 2-tetradecanoyl-sn-glycerol 3-phosphate <=> 2 H+ + Glycerol-3-phosphate + Myristic acid in the cytosol. Lysophospholipase L2 (2-acylglycerophosphotidate, n-C14:0) (EC 3.1.1.5), no gene assigned.
- CDP-1,2-dihexadecanoylglycerol + Glycerol-3-phosphate <=> Phosphatidylglycerophosphate dihexadecanoyl + CMP in the cytosol. Phosphatidylglycerol synthase (n-C16:0) (EC 2.7.8.5), no gene assigned.
- 0.005 Diglucosyl-1,2 dipalmitoylglycerol + 0.005 Phosphatidylglycerophosphate ditetradecanoyl + 0.005 Phosphatidylglycerophosphate dihexadecanoyl + 0.005 Phosphatidylglycerol dioctadecanoyl + 0.005 Diglucosyl-1,2 dimyristoylglycerol + 0.005 Monoglucosyl-1,2 dipalmitoylglycerol + 0.005 Monoglucosyl-1,2 dimyristoylglycerol => Lipid in the cytosol. Lipid composition, no gene assigned.
- Glycerol-3-phosphate + CDP-1,2-ditetradecanoylglycerol <=> Phosphatidylglycerophosphate ditetradecanoyl + CMP in the cytosol. Phosphatidylglycerol synthase (n-C14:0) (EC 2.7.8.5), no gene assigned.
- H2O + 1-octadecanoyl-sn-glycerol 3-phosphate <=> H+ + Glycerol-3-phosphate + ocdca in the cytosol. Lysophospholipase L1 (2-acylglycerophosphotidate, n-C18:0) (periplasm) (EC 3.1.1.5), no gene assigned.
- H2O + 2-hexadecanoyl-sn-glycerol 3-phosphate <=> 2 H+ + Glycerol-3-phosphate + Palmitate in the cytosol. Lysophospholipase L2 (2-acylglycerophosphotidate, n-C16:0) (EC 3.1.1.5), no gene assigned.
- H2O + 1,2-dihexadecanoyl-sn-glycerol 3-phosphate <=> 2-hexadecanoyl-sn-glycerol 3-phosphate + H+ + Palmitate in the cytosol. Phospholipase A1 (phosphatidate, n-C16:0) (periplasm) (EC 3.1.1.32), no gene assigned.
- H2O + 1,2-dioctadecanoyl-sn-glycerol 3-phosphate <=> 1-octadecanoyl-sn-glycerol 3-phosphate + 2 H+ + ocdca in the cytosol. Phospholipase A2 (phosphatidate, n-C18:0) (periplasm) (EC 3.1.1.4), no gene assigned.
- UTP + Deoxyadenosine <=> UDP + H+ + dAMP in the cytosol. rxn47121_c, no gene assigned.
- dGTP + Deoxycytidine <=> ADP + H+ + dCMP in the cytosol. Deoxycytidine kinase (EC 2.7.1.74), no gene assigned.
- 1,2-Diacyl-sn-glycerol ditetradecanoyl + UDP-glucose <=> Monoglucosyl-1,2 dimyristoylglycerol + UDP in the cytosol. myristoyl-UDP-glucosyltransferase (monoglucosyl), no gene assigned.
- UDP-glucose + Monoglucosyl-1,2 dimyristoylglycerol <=> Diglucosyl-1,2 dimyristoylglycerol + UDP in the cytosol. myristoyl-UDP-glucosyltransferase (diglucosyl), no gene assigned.
- H2O [extracellular] + 2 K+ [extracellular] + ATP [cytosol] + 3 Na+ [extracellular] <=> ADP [cytosol] + Phosphate [cytosol] + H+ [cytosol] + 2 K+ [cytosol] + 3 Na+ [cytosol]. Sodium Pump (EC 3.6.3.9, 7.2.2.l), no gene assigned.
- NADH-P-OR-NOP + O2 + 2 H+ + ABEE <=> p-Aminophenol + NAD(P)+ + H2O + CO2 in the cytosol. 4-Aminobenzoate Hydroxylase (EC 1.14.13.27), no gene assigned.
- O2 + 2 H+ + 4-Hydroxybenzoate + NADH-P-OR-NOP <=> H2O + CO2 + Quinol + NAD(P)+ in the cytosol. 4-Hydroxybenzoate,Nad(P)H:Oxygen Oxidoreductase (1-Hydroxylating, Decarboxylating) (EC 1.14.13.64), no gene assigned.
- 1,2-Diacyl-sn-glycerol dihexadecanoyl + UDP-glucose <=> Monoglucosyl-1,2 dipalmitoylglycerol + UDP in the cytosol. palmitoyl-UDP-glucosyltransferase (monoglucosyl), no gene assigned.
- UDP-glucose + Monoglucosyl-1,2 dipalmitoylglycerol <=> UDP + Diglucosyl-1,2 dipalmitoylglycerol in the cytosol. palmitoyl-UDP-glucosyltransferase (diglucosyl), no gene assigned.
- CDPglycerol + N-Acetyl-beta-D-mannosaminyl-1,4-N-acetyl-D- glucosaminyldiphosphoundecaprenol => Teichoic acid + CMP in the cytosol. Teichoic acid biosynthesis, no gene assigned.
- CDP-1,2-dihexadecanoylglycerol + H2O <=> 1,2-dihexadecanoyl-sn-glycerol 3-phosphate + CMP + H+ in the cytosol. CDP-Diacylglycerol pyrophostatase (n-C16:0) (EC 3.6.1.26), no gene assigned.
- ATP + 1,2-Diacyl-sn-glycerol dihexadecanoyl <=> ADP + 1,2-dihexadecanoyl-sn-glycerol 3-phosphate in the cytosol. diacylglycerol kinase (n-C16:0) (EC 2.7.1.107), no gene assigned.
- UTP + Mevalonic acid <=> 5-phosphomevalonate + UDP + H+ in the cytosol. mevalonate kinase (utp), no gene assigned.
- Fenchyl alcohol + NADP <=> NADPH + H+ + Geranial in the cytosol. alcohol dehydrogenase [NAD(P)+] (EC 1.1.1.71), no gene assigned.
- Geranial + H2O + NADP + 2 H+ <=> Decanoate + NADPH in the cytosol. Aldehyde Dehydrogenase [Nad(P)+] (EC 1.2.1.5), no gene assigned.
- ATP + Deoxycytidine => H+ + dCMP + dGDP in the cytosol. Deoxycytidine kinase (EC 2.7.1.74), no gene assigned.
- 3 O2 + 6 H+ + ProtoporphyrinogenIX <=> 6 H2O + Protoporphyrin in the cytosol. Protoporphyrinogen oxidase (EC 1.3.3.4), no gene assigned.
- 3 Fumarate + ProtoporphyrinogenIX <=> 3 Succinate + Protoporphyrin in the cytosol. protoporphyrinogen oxidase (anaerobic) (EC 1.3.3.4), no gene assigned.
- 0.5 CTP + 0.5 UTP + 2 ATP + 0.5 GTP + H2O => RNA transcription + 2 ADP + 2 Phosphate + PPi in the cytosol. RNA transcription, no gene assigned.
- H2O + AIR => 2 Formate + 4 H+ + 4-Amino-5-phosphomethyl-2-methylpyrimidine in the cytosol. 4-amino-2-methyl-5-phosphomethylpyrimidine synthetase, no gene assigned.
- dATP + 0.5 dCTP + TTP + 0.5 dGTP + 4 ATP + H2O => DNA replication + 4 ADP + 4 Phosphate + PPi in the cytosol. DNA replication, no gene assigned.
- O2 + 2 Nitrite => 2 H+ + 2 Nitrate in the cytosol. nitrite oxidase, no gene assigned.
- Carboxybiotin-carboxyl-carrier protein + Acetyl-CoA <=> Holo-[carboxylase] + Malonyl-CoA in the cytosol. Acetyl-Coa Carboxylase (Biotin-Dependent) (EC 6.4.1.2), encoded by cdf:CD630_19370 or cdf:CD630_19360.
- octanoate + 2 NADPH + 3 H+ + Malonyl-CoA => H2O + 2 NADP + CoA + CO2 + Decanoate in the cytosol. fatty acid synthase (n-C10:0), no gene assigned.
- 6 NADPH + Acetyl-CoA + 8 H+ + 3 Malonyl-CoA => 2 H2O + 6 NADP + 4 CoA + 3 CO2 + octanoate in the cytosol. fatty acid synthase (n-C8:0), lumped reaction, no gene assigned.
- 14 NADPH + Acetyl-CoA + 20 H+ + 7 Malonyl-CoA => 6 H2O + 14 NADP + 8 CoA + 7 CO2 + Palmitate in the cytosol. B-Ketoacyl Synthetase (Palmitate, N-C16:0), no gene assigned.
- 16 NADPH + Acetyl-CoA + 23 H+ + 8 Malonyl-CoA => 7 H2O + 16 NADP + 9 CoA + 8 CO2 + ocdca in the cytosol. B-Ketoacyl Synthetase (Octadecanoate), no gene assigned.
- 12 NADPH + Acetyl-CoA + 17 H+ + 6 Malonyl-CoA => Myristic acid + 5 H2O + 12 NADP + 7 CoA + 6 CO2 in the cytosol. b-ketoacyl synthetase (n-C14:0), no gene assigned.
- 15 NADPH + Acetyl-CoA + 22 H+ + 8 Malonyl-CoA <=> 7 H2O + 15 NADP + 9 CoA + 8 CO2 + octadecenoate in the cytosol. b-ketoacyl synthetase (n-C18:1), no gene assigned.
- octadecenoate + 8 H2O + ATP + 8 NAD + 9 CoA + 7 FAD <=> 8 NADH + PPi + AMP + 9 Acetyl-CoA + 9 H+ + 7 FADH2 in the cytosol. Fatty acid oxidation (octadecenoate), no gene assigned.
- 1,2-Dihydroxy-1,2-dihydrophenylacetyl-CoA + 2 H2O + CoA <=> Acetyl-CoA + H+ + (3S)-3-Hydroxyadipyl-CoA + H2 in the cytosol. 1,2-Dihydroxy-1,2-dihydrophenylacetyl-CoA Hydratase/Isomerase/Ketothiolase complex, no gene assigned.
- 0.005 Na+ + 0.005 Ca2+ + 0.005 K+ + 0.005 BIOT + 0.005 PAN + 0.005 Pyridoxol + 0.005 Folate + 0.005 Nicotinamide + 0.005 ABEE + 0.005 Riboflavin + 0.005 Thiamin + 0.005 Co2+ + 0.005 Mn2+ + 0.005 Mg + 0.005 Fe2+ + 0.005 Cl- + 0.005 Acetyl-CoA + 0.0005 CoA + 0.0005 FAD + 0.005 NAD + 0.005 NADH + 0.005 NADP + 0.005 NADPH + 0.005 ATP + 0.005 ADP + 0.5 Phosphate + 0.005 PPi + 0.005 GTP + 0.005 GDP => Cofactor Pool in the cytosol. Cofactor Pool, no gene assigned.
- Isopentenyldiphosphate + DMAPP + H2 <=> PPi + 4 H+ + neryl diphosphate in the cytosol. RXN-11289, no gene assigned.
- neryl diphosphate + 3 H+ <=> neryl cation + PPi in the cytosol. RXN-11280, no gene assigned.
- neryl cation <=> alpha-terpinyl cation + H2 in the cytosol. RXN-11281, no gene assigned.
- O2 + Phenylacetyl-CoA + H2 <=> 1,2-Dihydroxy-1,2-dihydrophenylacetyl-CoA in the cytosol. Phenylacetyl-CoA oxygenase/reductase, no gene assigned.
- alpha-terpinyl cation <=> (-)-beta-Phellandrene + H+ in the cytosol. RXN-11287, no gene assigned.
- ATP + H2CO3 + Holo-[carboxylase] <=> ADP + Phosphate + H+ + Carboxybiotin-carboxyl-carrier protein in the cytosol. biotin carboxylase (EC 6.3.4.14), encoded by cdf:CD630_19380.
- 2 Phosphatidylglycerol dioctadecanoyl <=> cardiolipin tetraoctadecanoyl + Glycerol in the cytosol. cardiolipin synthase (periplasmic, n-C18:0), no gene assigned.
- cardiolipin tetraoctadecanoyl + H2O <=> 1,2-dioctadecanoyl-sn-glycerol 3-phosphate + Phosphatidylglycerol dioctadecanoyl in the cytosol. cardiolipin hydrolase (periplasm, n-C18:0), no gene assigned.

Genes: mzi:HWN40_06070, aell:AELL_1564, mfz:AOB57_012800, lys:LBYS11_10635, pdc:CDIF630_00650, mls:MSLAZ_1145, afl:Aflv_1936, kst:KSMBR1_1896, pseg:D3H65_14115, ahs:AHALO_2094, mmaz:MmTuc01_3093, cpaf:C6V80_04745, mbu:Mbur_1899, rpr:RP237, sul:SYO3AOP1_1477, taf:THA_710, mgm:Mmc1_2943, mpz:Marpi_0688, brn:D1F64_13535, clj:CLJU_c28290, ptn:PTRA_a3180, nap:C3L23_00405, tjr:TherJR_1765, mev:Metev_1159, wen:wHa_01880, nap:C3L23_05350, mpli:E1742_00420, ome:OLMES_3581, mbu:Mbur_2108, pcar:PC2016_2763, mpy:Mpsy_3013, drm:Dred_1554, gtl:EP073_00665, cthd:CDO33_10005, gpa:GPA_18190, emt:CPZ25_011810, jal:BZG29_19220, hebr:AEBR_0662, ful:C4N20_05215, ddf:DEFDS_0740, acp:A2cp1_2397, dei:C4375_17490, aar:Acear_0873, orm:HTY61_05640, pht:BLM14_10260, bbp:BBPR_1114, dat:HRM2_16600, rpj:N234_36945, cdf:CD630_08100, dwd:DSCW_49790, cdc:CD196_1330, mhi:Mhar_2273, dto:TOL2_C35980, pdc:CDIF630_02669, cdf:CD630_01180, pdc:CDIF630_02671, pdc:CDIF630_02431, cdf:CD630_01160, pdc:CDIF630_02670, cdf:CD630_01150, cdf:CD630_21991, cdf:CD630_21970, cdf:CD630_01170, pdc:CDIF630_02672, cdf:CD630_21980, pfu:PF1771, pzu:PHZ_c0552, cko:CKO_00437, vas:GT360_09370, ksc:CD178_02739, kna:B0W47_00965, lbq:CKQ53_14005, esc:Entcl_0775, cth:Cthe_0605, roc:HF520_02550, cdf:CD630_27840, cdf:CD630_01060, pdc:CDIF630_03047, eat:EAT1b_2208, cpo:COPRO5265_1143, ctyk:CTK_C04630, aqt:FN924_06715, csq:CSCA_5254, micg:GJV80_20440, pdc:CDIF630_02416, cbol:CGC65_22710, aur:HMPREF9243_1865, cno:NT01CX_2157, agd:FRZ59_04470, cdf:CD630_35630, cdf:CD630_18980, carg:RSJ17_10895, dsy:DSY2648, cdf:CD630_07840, cbk:CLL_A3205, bacq:DOE78_23035, meku:HUW50_01510, ctyk:CTK_C04620, cdc:CD196_2625, pdc:CDIF630_03024, phx:KGNDJEFE_00736, cdrk:B9W14_18950, coh:EAV92_05330, oho:Oweho_1258, txy:Thexy_1257, dal:Dalk_2742, kst:KSMBR1_2007, cdc:CD196_1175, cdf:CD630_19370, cdf:CD630_19360, rtr:RTCIAT899_CH00165, mro:MROS_1678, cdf:CD630_18060, now:GBF35_11770, noa:BKM31_32915, azz:DEW08_13305, dvn:HQ394_03370, age:AA314_06455, cace:CACET_c13400, siw:GH266_22410, toc:Toce_0214, pfu:PF0075, rsa:RSal33209_0845, cdc:CD196_1084, ols:Olsu_1422, pdc:CDIF630_02610, cdf:CD630_01300, rhb:NY08_5174, tsh:Tsac_1655, cdf:CD630_22330, cdf:CD630_22310, cdf:CD630_22320, mbas:ALGA_0699, aba:Acid345_4728, pbor:BSF38_00473, cdc:CD196_3203, cdf:CD630_34280, mfs:MFS40622_0928, pdc:CDIF630_03362, cdf:CD630_31150, cdf:CD630_28820, cdc:CD196_2927, cdf:CD630_03890, cdf:CD630_30950, cdf:CD630_08180, cdf:CD630_31240, cdf:CD630_15340, cdf:CD630_22060, cdf:CD630_15660, rxy:Rxyl_1354, pdc:CDIF630_01434, prg:RB151_009590, carg:RSJ17_11065, cdf:CD630_24660, taci:TDSAC_1224, lagg:B0E33_10030, fbt:D770_25305, vei:Veis_0353, cdf:CD630_16650, cdf:CD630_18250, cdf:CD630_15940, pfla:Pflav_073950, cdf:CD630_15820, psf:PSE_3210, cdf:CD630_28020, cdf:CD630_07280, cdf:CD630_08330, lgo:JCM16774_1759, lhf:JCM16775_0837, cdf:CD630_07230, cdf:CD630_00390, cdc:CD196_2555, rhj:HZY79_12550, hhy:Halhy_4875, pdc:CDIF630_01578, mmob:F6R98_20975, cdf:CD630_19380, cdf:CD630_27710, vbs:EGM51_15505